Transport in an organism or community that the file does not name
Subsystem of MM130.1 (migp11/consistency-analysis), a genome-scale metabolic model of an organism or community that the file does not name. It holds 27 reactions and 1 gene.

- H+ [extracellular] + Benzoate [extracellular] => Benzoate [cytosol] + H+ [cytosol]. transport of benzoate (secondary symport) irreversible, encoded by GENE.
- 2-Methylnaphthalene [extracellular] => 2-Methylnaphthalene [cytosol]. 2-Methylnaphthalene transport via diffusion, encoded by GENE.
- 1-Hydroxy-2-naphthoate [extracellular] => 1-Hydroxy-2-naphthoate [cytosol]. 1-hydroxy-2-naphthoic acid transport via diffusion, encoded by GENE.
- H2O [cytosol] => H2O [extracellular]. H2Ot5, spontaneous (no gene).
- CO2 [extracellular] <=> CO2 [cytosol]. CO2 transport via diffusion, spontaneous (no gene).
- O2 [extracellular] <=> O2 [cytosol]. O2 transport via diffusion, spontaneous (no gene).
- Urea [extracellular] <=> Urea [cytosol]. Urea transport via facilitate diffusion, spontaneous (no gene).
- H+ [extracellular] + Ribitol [extracellular] => Ribitol [cytosol] + H+ [cytosol]. Adonitol transport in via proton symport, encoded by GENE.
- H+ [extracellular] + Methanamine [extracellular] => Methanamine [cytosol] + H+ [cytosol]. Methylamine transport in via proton symport, encoded by GENE.
- H+ [extracellular] + Dihydro-3-coumaric acid [extracellular] => H+ [cytosol] + Dihydro-3-coumaric acid [cytosol]. 3-(3-hydroxyphenyl)propionate transport via proton symport, reversible, encoded by GENE.
- H+ [extracellular] + 3-Coumaric acid [extracellular] => H+ [cytosol] + 3-Coumaric acid [cytosol]. 3-hydroxycinnamic acid transport via proton symport, reversible, encoded by GENE.
- 3 H+ [cytosol] + 2 ferredoxin (reduced) 2[4Fe-4S] [cytosol] => H+ [extracellular] + H2 [cytosol] + 2 ferredoxin (oxidized) 2[4Fe-4S] [cytosol]. Ech Hydrogenase, encoded by GENE.
- H+ [cytosol] + Indoleacetate [cytosol] => H+ [extracellular] + Indoleacetate [extracellular]. indole-3-acetate transport via proton symport, encoded by GENE.
- S [extracellular] => S [cytosol]. sulfur diffusion, encoded by GENE.
- O2 [cytosol] + 4 Cytochrome c2+ [cytosol] + 5.985 H+ [cytosol] => 0.005 O2- [cytosol] + 2 H+ [extracellular] + 1.99 H2O [cytosol] + 4 Cytochrome c3+ [cytosol]. CYOO_HP (EC 1.9.3.1), encoded by GENE.
- DTYL [cytosol] => DTYL [extracellular]. rxn11325, encoded by GENE.
- H+ [extracellular] + Xylitol [extracellular] => Xylitol [cytosol] + H+ [cytosol]. Xylitol transport via proton symport, encoded by GENE.
- H+ [extracellular] + D-Lyxitol [extracellular] => H+ [cytosol] + D-Lyxitol [cytosol]. D-Arabitol transport via proton symport, encoded by GENE.
- 2-phenylethanol [extracellular] => 2-phenylethanol [cytosol]. 2-phenylethanol reversible transport, encoded by GENE.
- Glycerophosphocholine [extracellular] => Glycerophosphocholine [cytosol]. glycero-3-phosphocholine transport (extracellular to cytosol), encoded by GENE.
- L-Ascorbate [extracellular] + Phosphoenolpyruvate [cytosol] => L-Ascorbate 6-phosphate [cytosol] + Pyruvate [cytosol]. L-ascorbate transport via PEP:Pyr PTS (periplasm), encoded by GENE.
- L-Ascorbate [extracellular] + H+ [extracellular] => L-Ascorbate [cytosol] + H+ [cytosol]. ascorbate transport in via proton symport, encoded by GENE.
- 5'-Deoxyadenosine [cytosol] => 5'-Deoxyadenosine [extracellular]. deoxyadenosine transport, encoded by GENE.
- H+ [extracellular] + Formamide [extracellular] => Formamide [cytosol] + H+ [cytosol]. Formamide transport in via proton symport, encoded by GENE.
- Formamide [cytosol] => Formamide [extracellular]. Formamide efflux, encoded by GENE.
- H+ [extracellular] + alpha-Tolualdehyde [extracellular] => alpha-Tolualdehyde [cytosol] + H+ [cytosol]. Phenylacetaldehyde transport in via proton symport, encoded by GENE.
- alpha-Tolualdehyde [cytosol] => alpha-Tolualdehyde [extracellular]. Phenylacetaldehyde transport (extracellular), encoded by GENE.